Pathway: Lysine biosynthesis - Acidithiobacillus caldus SM-1
KEGG pathway acu00300
Organism: Acidithiobacillus caldus SM-1 (Prokaryotes > Bacteria > other Pseudomonadota > Acidithiobacillus)
Projected from a reference pathway through KEGG orthologs, so not all of it need apply to this organism.
Class: Metabolism > Amino acid metabolism

Lysine biosynthesis, succinyl-DAP pathway, aspartate => lysine (module M00016, complete in this genome)
1. L-Aspartate => 4-Phospho-L-aspartate. ATP + L-Aspartate <=> ADP + 4-Phospho-L-aspartate (R00480, EC 2.7.2.4). Catalysed by aspartate kinase: Atc_2450.
2. 4-Phospho-L-aspartate => L-Aspartate 4-semialdehyde. L-Aspartate 4-semialdehyde + Orthophosphate + NADP+ <=> 4-Phospho-L-aspartate + NADPH + H+ (R02291, EC 1.2.1.11). Catalysed by aspartate-semialdehyde dehydrogenase: Atc_2176.
3. L-Aspartate 4-semialdehyde => (2S,4S)-4-Hydroxy-2,3,4,5-tetrahydrodipicolinate. L-Aspartate 4-semialdehyde + Pyruvate <=> (2S,4S)-4-Hydroxy-2,3,4,5-tetrahydrodipicolinate + H2O (R10147, EC 4.3.3.7). Catalysed by 4-hydroxy-tetrahydrodipicolinate synthase: Atc_2202.
4. (2S,4S)-4-Hydroxy-2,3,4,5-tetrahydrodipicolinate => 2,3,4,5-Tetrahydrodipicolinate. 2,3,4,5-Tetrahydrodipicolinate + NAD+ + H2O <=> (2S,4S)-4-Hydroxy-2,3,4,5-tetrahydrodipicolinate + NADH + H+ (R04198, EC 1.17.1.8). Catalysed by 4-hydroxy-tetrahydrodipicolinate reductase: Atc_2503. Alternatively: 2,3,4,5-Tetrahydrodipicolinate + NADP+ + H2O <=> (2S,4S)-4-Hydroxy-2,3,4,5-tetrahydrodipicolinate + NADPH + H+ (R04199, EC 1.17.1.8). Catalysed by 4-hydroxy-tetrahydrodipicolinate reductase: Atc_2503.
5. 2,3,4,5-Tetrahydrodipicolinate => N-Succinyl-2-L-amino-6-oxoheptanedioate. Succinyl-CoA + 2,3,4,5-Tetrahydrodipicolinate + H2O <=> CoA + N-Succinyl-2-L-amino-6-oxoheptanedioate (R04365, EC 2.3.1.117). Catalysed by 2,3,4,5-tetrahydropyridine-2,6-dicarboxylate N-succinyltransferase: Atc_1334.
6. N-Succinyl-2-L-amino-6-oxoheptanedioate <=> N-Succinyl-LL-2,6-diaminoheptanedioate. N-Succinyl-LL-2,6-diaminoheptanedioate + 2-Oxoglutarate <=> N-Succinyl-2-L-amino-6-oxoheptanedioate + L-Glutamate (R04475, EC 2.6.1.17). Catalysed by acetylornithine/N-succinyldiaminopimelate aminotransferase: Atc_2451; N-succinyldiaminopimelate aminotransferase: Atc_1335.
7. N-Succinyl-LL-2,6-diaminoheptanedioate => LL-2,6-Diaminoheptanedioate. N-Succinyl-LL-2,6-diaminoheptanedioate + H2O <=> Succinate + LL-2,6-Diaminoheptanedioate (R02734, EC 3.5.1.18). Catalysed by succinyl-diaminopimelate desuccinylase: Atc_1333.
8. LL-2,6-Diaminoheptanedioate <=> meso-2,6-Diaminoheptanedioate (R02735, EC 5.1.1.7). Catalysed by diaminopimelate epimerase: Atc_0482.
9. meso-2,6-Diaminoheptanedioate => L-Lysine. meso-2,6-Diaminoheptanedioate <=> L-Lysine + CO2 (R00451, EC 4.1.1.20). Catalysed by diaminopimelate decarboxylase: Atc_2704.

Further reactions
- meso-2,6-Diaminoheptanedioate => UDP-N-acetylmuramoyl-L-alanyl-gamma-D-glutamyl-meso-2,6-diaminopimelate. ATP + UDP-N-acetylmuramoyl-L-alanyl-D-glutamate + meso-2,6-Diaminoheptanedioate <=> ADP + Orthophosphate + UDP-N-acetylmuramoyl-L-alanyl-gamma-D-glutamyl-meso-2,6-diaminopimelate (R02788, EC 6.3.2.13). Catalysed by UDP-N-acetylmuramoyl-L-alanyl-D-glutamate--2,6-diaminopimelate ligase: Atc_2655.
- UDP-N-acetylmuramoyl-L-alanyl-gamma-D-glutamyl-meso-2,6-diaminopimelate => UDP-N-acetylmuramoyl-L-alanyl-D-glutamyl-6-carboxy-L-lysyl-D-alanyl-D-alanine. ATP + UDP-N-acetylmuramoyl-L-alanyl-gamma-D-glutamyl-meso-2,6-diaminopimelate + D-Alanyl-D-alanine <=> ADP + Orthophosphate + UDP-N-acetylmuramoyl-L-alanyl-D-glutamyl-6-carboxy-L-lysyl-D-alanyl-D-alanine (R04617, EC 6.3.2.10). Catalysed by UDP-N-acetylmuramoyl-tripeptide--D-alanyl-D-alanine ligase: Atc_2656.
- L-Homoserine <=> L-Aspartate 4-semialdehyde. L-Homoserine + NAD+ <=> L-Aspartate 4-semialdehyde + NADH + H+ (R01773, EC 1.1.1.3). Catalysed by homoserine dehydrogenase: Atc_0310.
- L-Homoserine <=> L-Aspartate 4-semialdehyde. L-Homoserine + NADP+ <=> L-Aspartate 4-semialdehyde + NADPH + H+ (R01775, EC 1.1.1.3). Catalysed by homoserine dehydrogenase: Atc_0310.

Modules complete in this genome
- Lysine biosynthesis, succinyl-DAP pathway, aspartate => lysine (M00016)
